Exchange and demand reactions in an organism or community that the file does not name
Subsystem of Mycoplasma_L_sp__MAG_02__testmultiplegenomes_RAST_fbamodel_SEED_model (TheMEMOLab/SalmonMicrobialGenomeAtlas_SMGA), a genome-scale metabolic model of an organism or community that the file does not name. It holds 95 reactions.

Boundary reactions, extracellular_0, both ways: L-alanylglycine; ala-L-Thr-L; ala-L-glu-L; Cys-Gly; Gly-Met; Phosphate; ala-L-asp-L; Gly-Phe; Gly-Cys; Gly-Gln; Mg; H+; Gly-Tyr; fe3; Ala-Leu; gly-asp-L; gly-pro-L; Gly-Leu; K+; O2; gly-glu-L; Ala-Gln; Uracil; met-L-ala-L; gly-asn-L; Methanol; Ala-His; Enterobactin; Fe-enterochlin; CO2; Methane; Na+; H2; H2O; L-Cysteine; S-Adenosyl-L-methionine; L-Valine; L-Glutamine; L-Aspartate; L-Phenylalanine; Riboflavin; Thiamin; L-Leucine; Cbl; L-Asparagine; Pyridoxal; Folate; BIOT; L-Glutamate; L-Proline; L-Arginine; Putrescine; PAN; L-Serine; L-Threonine; Spermidine; L-Alanine; Heme; Niacin; L-Lysine; L-Histidine; L-Isoleucine; L-Tyrosine; Glycine; L-Tryptophan; L-Methionine; D-Glucose; UMP; NADP; AMP; dATP; Myristic acid; GMP; Zn2+; Citrate; 4-Hydroxybenzoate; dGTP; Thymidine; 5-Aminolevulinate; ddca; 1,2-Diacyl-sn-glycerol dioctadecanoyl; Co2+; Ala-Ala; Deoxycytidine; Sulfate; Chorismate; Cl-; Ca2+; D-Arabinose; BET; Mn2+; Cu2+; CoA; meso-2,6-Diaminopimelate.
Boundary reactions, cytosol_0, both ways: Biomass.